Model Exported from COBRA Toolbox (emilpaulitz/PCM): pseudo reaction
Organism: an organism or community that the file does not name
13 reactions.

reaction | equation | compartment | EC | gene rule | PMID
PigmentPool: PigmentPool (biomass) | 0.1305 beta-Carotene + [PR010401] Chlorophyll_a + 0.3212 [PR010401] Chlorophyll_b + 0.0112 Zeaxanthin + 0.0112 Antheraxanthin + 0.1497 Lutein + 0.0596 neoxanthin + 0.0112 Violaxanthin -> Pigments | chloroplast | - | - | -
BiomassRxn: BiomassRxn (biomass) | 5 H2O, water + 10 Adenosine 5-triphosphate + NAD+ + 6 NADPH + 2.5 O2, oxygen + Glucose + 5 H+, proton + Pigments + Proteins + Lipid + Starch, X+5 glucose units + Secondary metabolites and precursors prod. in chloroplast -> 5 NADP+ + 10 Adenosine 5-diphosphate + 10 Orthophosphate | chloroplast | - | - | -
ProteinPool: ProteinPool (biomass) | 0.252 L-Glutamyl-tRNA(Glu) + 0.301 L-Alanyl-tRNA + 0.262 L-Arginyl-tRNA(Arg) + 0.073 L-Cysteinyl-tRNA(Cys) + 0.267 Glycyl-tRNA(Gly) + 0.341 L-Seryl-tRNA(Ser) + 0.225 L-Lysyl-tRNA + 0.094 L-Methionyl-tRNA + 0.162 L-Asparaginyl-tRNA(Asn) + 0.194 L-Isoleucyl-tRNA(Ile) + 0.257 L-Valyl-tRNA(Val) + 0.209 L-Aspartyl-tRNA(Asp) + 0.105 L-Tyrosyl-tRNA(Tyr) + 0.502 L-Tryptophanyl-tRNA(Trp) + 0.122 L-Prolyl-tRNA(Pro) + 0.147 Glutaminyl-tRNA + 0.094 L-Histidyl-tRNA(His) + 0.377 L-Leucyl-tRNA + 0.156 L-Phenylalanyl-tRNA(Phe) + 0.192 L-Threonyl-tRNA(Thr) -> 0.252 tRNA(Glu) + Proteins + 0.301 tRNA(Ala) + 0.262 tRNA(Arg) + 0.073 tRNA(Cys) + 0.267 tRNA(Gly) + 0.341 tRNA(Ser) + 0.225 tRNA(Lys) + 0.094 tRNA(Met) + 0.162 tRNA(Asn) + 0.194 tRNA(Ile) + 0.257 tRNA(Val) + 0.209 tRNA(Asp) + 0.105 tRNA(Tyr) + 0.502 tRNA(Trp) + 0.122 tRNA(Pro) + 0.147 tRNA(Gln) + 0.094 tRNA(His) + 0.377 tRNA(Leu) + 0.156 tRNA(Phe) + 0.192 tRNA(Thr) | chloroplast | - | - | -
t_ExMg: Magnesium Exchange | Magnesium_cation [cytosol] <-> Magnesium_cation [chloroplast] | several | - | - | -
glc_a_conv_h: Convert general glucose to alpha-glucose | Glucose -> alpha-D-Glucose | chloroplast | - | - | -
glc_b_conv_h: Convert general glucose to beta-glucose | Glucose -> beta-D-Glucose | chloroplast | - | - | -
R00087: ATP pyrophosphohydrolase | H2O, water + Adenosine 5-triphosphate -> Diphosphate, Pyrophosphate + Adenosine 5-monophosphate + H+, proton | chloroplast | - | - | -
R00112: NADPH:NAD+ oxidoreductase | NAD+ + NADPH <-> NADH + NADP+ | chloroplast | - | - | -
precursorPool: precursorPool (biomass) | 0.1 Glutathione [chloroplast] + 0.1 5,6,7,8-Tetrahydrofolate [chloroplast] + 0.1 Geranyl_diphosphate [chloroplast] + 0.1 Geranylgeranyl_diphosphate [chloroplast] + 0.1 Tetrahydropteroyltri-L-glutamate [chloroplast] + 0.1 Plastoquinone-9 [chloroplast] + 0.1 Xanthoxin [cytosol] + 0.1 4-Aminobenzoate; p-ABA [cytosol] + 0.1 trans-Zeatin riboside [cytosol] + 0.1 FMN; Riboflavin-5-phosphate [chloroplast] + 0.1 FAD; Flavin adenine dinucleotide [chloroplast] + 0.1 Riboflavin [cytosol] + 0.1 Phylloquinone [chloroplast] + 0.1 Isoprene [chloroplast] + 0.1 Isochorismate [cytosol] + 0.1 Strigol [cytosol] <-> Secondary metabolites and precursors prod. in chloroplast [chloroplast] | several | - | - | -
Boundary reactions, chloroplast, leaves the system: H+, proton; H2O, water; (2E,4E,6E)-7-Hydroxy-4-methylhepta-2,4,6-trienal; beta-Ionone.